One subsystem of Citrus_sinensis_SEED_model (dengxiao01/model_contorl), a genome-scale metabolic model of Citrus sinensis: 6 reactions and 5 genes.
The model file names no subsystems; reactions are grouped by the subsystem or pathway that their identifiers have in BiGG, VMH, KEGG or MetaCyc, so a group may be only a fragment of its pathway.

1. Feruloyl-CoA:tyramine N-(hydroxycinnamoyl)transferase, EC 2.3.1.110
   Feruloyl-CoA + Tyramine -> CoA + H+ + N-Feruloyltyramine  (cytosol_0)
   Genes: orange1.1g026503m

2. acyl-coa thiolase (c18:1(c9)), EC 3.1.2.-, 3.1.2.2
   H2O + cis-octadec-9-enoyl-coa -> CoA + H+ + Oleate  (peroxisome_0)
   Genes: orange1.1g040957m

3. RXN-1103
   NADPH + O2 + H+ + 4-Coumarate -> H2O + NADP + Caffeate  (cytosol_0)
   Genes: orange1.1g036917m or orange1.1g010704m

4. RXN-1103
   NADPH + O2 + H+ + 4-Coumarate -> H2O + NADP + Caffeate  (endoplasmic_Reticulum_0)
   Genes: orange1.1g036917m or orange1.1g010704m

5. RXN-2121, EC 1.1.1.-
   NADP + (9Z)-18-hydroxyoctadec-9-enoate <-> NADPH + H+ + 18-Oxooleate  (cytosol_0)
   Genes: orange1.1g007210m

6. RXN-2122, EC 1.2.1.-
   H2O + NADP + 18-Oxooleate <-> NADPH + 2 H+ + 1,18-9Z-octadecenedioic acid  (cytosol_0)
   Genes: unknown gene

Genes: orange1.1g026503m, orange1.1g040957m, orange1.1g036917m, orange1.1g010704m, orange1.1g007210m

Subsystem: suberin monomers biosynthesis